One subsystem of Bifidobacterium dentium ATCC 27678 (cgj-tang/MAMBO_MCMC_run), a genome-scale metabolic model of Bifidobacterium dentium ATCC 27678: 66 reactions and 38 genes.
The model file names no subsystems; reactions are grouped by the subsystem or pathway that their identifiers have in BiGG, VMH, KEGG or MetaCyc, so a group may be only a fragment of its pathway.

- apoprotein + CoA => acyl carrier protein + H+ + adenosine 3',5'-bismonophosphate(4-) in the cytosol. acyl-carrier protein synthase (EC 2.7.8.7), no gene assigned.
- chorismate + L-glutamine => 4-amino-4-deoxychorismate + L-glutamate(1-) in the cytosol. 4-amino-4-deoxychorismate synthase (EC 2.6.1.85), encoded by 6666666.58910.peg.692 [g38].
- 4-amino-4-deoxychorismate => 4-Aminobenzoate + H+ + pyruvate in the cytosol. 4-aminobenzoate synthase (EC 4.1.3.38), encoded by 6666666.58910.peg.631 [g37].
- 4-Aminobenzoate + 6-hydroxymethyl-dihydropterin pyrophosphate => Dihydropteroate + Diphosphate in the cytosol. dihydropteroate synthase (EC 2.5.1.15), encoded by 6666666.58910.peg.186 [g182].
- ATP + Dihydropteroate + L-glutamate(1-) => ADP + 7,8-Dihydrofolate + H+ + phosphate in the cytosol. dihydrofolate synthase (EC 6.3.2.12), encoded by 6666666.58910.peg.1448 [g172] and 6666666.58910.peg.1448 [g172].
- 7,8-Dihydrofolate + H+ + NADPH <=> NADP+ + 5,6,7,8-Tetrahydrofolate in the cytosol. dihydrofolate reductase (EC 1.5.1.3), encoded by 6666666.58910.peg.213 [g171].
- Glyceraldehyde 3-phosphate + H+ + pyruvate => CO2 + 1-deoxy-D-xylulose 5-phosphate in the cytosol. 1-deoxy-D-xylulose 5-phosphate synthase (EC 4.1.3.37), encoded by 6666666.58910.peg.31 [g198].
- ATP + L-cysteine + 1-deoxy-D-xylulose 5-phosphate + L-tyrosine => 4-Hydroxy-benzyl alcohol + 4-Methyl-5-(2-phosphoethyl)-thiazole + L-alanine + AMP + CO2 + H2O + H+ + Diphosphate in the cytosol. thiazole phosphate synthesis, encoded by 6666666.58910.peg.585 [g453] and 6666666.58910.peg.586 [g454] and 6666666.58910.peg.584 [g455].
- 2-Methyl-4-amino-5-hydroxymethylpyrimidine diphosphate + 4-Methyl-5-(2-phosphoethyl)-thiazole + H+ => Diphosphate + Thiamin monophosphate in the cytosol. thiamine-phosphate diphosphorylase (EC 2.5.1.3), encoded by 6666666.58910.peg.1375 [g53].
- ATP + L-glutamate(1-) + tRNA (Glu) => AMP + L-Glutamyl-tRNA(Glu) + Diphosphate in the cytosol. Glutamyl-tRNA synthetase (EC 6.1.1.17), encoded by 6666666.58910.peg.468 [g255].
- L-Glutamyl-tRNA(Glu) + H+ + NADPH => L-Glutamate 1-semialdehyde + NADP+ + tRNA (Glu) in the cytosol. glutamyl-tRNA reductase (EC 1.2.1.70), no gene assigned.
- L-Glutamate 1-semialdehyde <=> 5-Amino-4-oxopentanoate in the cytosol. glutamate-1-semialdehyde aminotransferase (EC 5.4.3.8), no gene assigned.
- 2 5-Amino-4-oxopentanoate => 2 H2O + H+ + Porphobilinogen in the cytosol. porphobilinogen synthase (EC 4.2.1.24), no gene assigned.
- H2O + 4 Porphobilinogen => Hydroxymethylbilane + 4 Ammonium in the cytosol. hydroxymethylbilane synthase (EC 4.3.1.8), no gene assigned.
- Hydroxymethylbilane => H2O + Uroporphyrinogen III in the cytosol. uroporphyrinogen-III synthase (EC 4.2.1.75), no gene assigned.
- 4 H+ + Uroporphyrinogen III => 4 CO2 + Coproporphyrinogen III in the cytosol. uroporphyrinogen decarboxylase (uroporphyrinogen III) (EC 4.1.1.37), no gene assigned.
- 2 S-Adenosyl-L-methionine + Coproporphyrinogen III => 2 CO2 + 2 5-Deoxyadenosine + 2 L-methionine + Protoporphyrinogen IX in the cytosol. Oxygen Independent coproporphyrinogen-III oxidase (EC 1.3.99.22), no gene assigned.
- 5-Deoxyadenosine + H2O => 5-deoxyribose + Adenine in the cytosol. 5-deoxyadenosine nuclosidase, no gene assigned.
- 3 Fumarate + Protoporphyrinogen IX => Protoporphyrin + 3 Succinate in the cytosol. protoporphyrinogen oxidase (anaerobic) (EC 1.3.3.4), no gene assigned.
- L-glutamate(1-) + 2-Oxo-3-hydroxy-4-phosphobutanoate <=> 2-Oxoglutarate + O-Phospho-4-hydroxy-L-threonine in the cytosol. O-Phospho-4-hydroxy-L-threonine:2-oxoglutarate aminotransferase (EC 2.6.1.52), encoded by 6666666.58910.peg.219 [g362].
- H2O + O-Phospho-4-hydroxy-L-threonine => 4-Hydroxy-L-threonine + phosphate in the cytosol. 4-Hydroxy-L-threonine synthase (EC 4.2.3.1), encoded by 6666666.58910.peg.1701 [g7].
- 5-amino-1-(5-phospho-D-ribosyl)imidazole + H2O + NAD+ => 4-Amino-2-methyl-5-phosphomethylpyrimidine + 2 Formate + 3 H+ + NADH in the cytosol. 4-amino-2-methyl-5-phosphomethylpyrimidine synthetase, encoded by 6666666.58910.peg.1347 [g73].
- 4-Amino-2-methyl-5-phosphomethylpyrimidine + ATP => 2-Methyl-4-amino-5-hydroxymethylpyrimidine diphosphate + ADP in the cytosol. phosphomethylpyrimidine kinase (EC 2.7.4.7), encoded by 6666666.58910.peg.1374 [g272].
- ATP + Cobinamide + H+ <=> Adenosyl cobinamide + triphosphate(5-) in the cytosol. Cobinamide adenyltransferase (EC 2.5.1.17), no gene assigned.
- Adenosyl cobinamide + ATP => Adenosyl cobinamide phosphate + ADP + H+ in the cytosol. Adenosyl cobinamide kinase (EC 2.7.1.156), no gene assigned.
- Adenosyl cobinamide phosphate + GTP + H+ => Adenosine-GDP-cobinamide + Diphosphate in the cytosol. Adenosyl cobinamide phosphate guanyltransferase (EC 2.7.1.156), no gene assigned.
- Adenosine-GDP-cobinamide + N1-(alpha-D-ribosyl)-5,6-dimethylbenzimidazole => Adenosylcobalamin + GMP + H+ in the cytosol. Adenosylcobalamin 5-phosphate synthase (EC 3.1.3.73), no gene assigned.
- chorismate => 4-hydroxybenzoate + pyruvate in the cytosol. Chorismate pyruvate lyase (EC 4.1.3.40), no gene assigned.
- 4-hydroxybenzoate + all-trans-Octaprenyl diphosphate => 3-Octaprenyl-4-hydroxybenzoate + Diphosphate in the cytosol. Hydroxybenzoate octaprenyltransferase (EC 2.5.1.39), no gene assigned.
- 3-Octaprenyl-4-hydroxybenzoate + H+ => 2-Octaprenylphenol + CO2 in the cytosol. Octaprenyl-hydroxybenzoate decarboxylase (EC 4.1.1.-), no gene assigned.
- 2-Octaprenylphenol + 2 ATP + 3 H2O + NAD+ => 2-Octaprenyl-6-hydroxyphenol + 2 ADP + 3 H+ + NADH + 2 phosphate in the cytosol. 2-Octaprenylphenol hydroxylase (anaerobic), no gene assigned.
- 2-Octaprenyl-6-hydroxyphenol + S-Adenosyl-L-methionine => 2-Octaprenyl-6-methoxyphenol + S-Adenosyl-L-homocysteine + H+ in the cytosol. 2-octaprenyl-6-hydroxyphenol methylase (EC 2.1.1.222, 2.1.1.64), no gene assigned.
- 2-Octaprenyl-6-methoxyphenol + 2 ATP + 3 H2O + NAD+ => 2-Octaprenyl-6-methoxy-1,4-benzoquinol + 2 ADP + 3 H+ + NADH + 2 phosphate in the cytosol. 2-octaprenyl-6-methoxyphenol hydroxylase (anaerobic) (EC 1.14.13.-), no gene assigned.
- 2-Octaprenyl-6-methoxy-1,4-benzoquinol + S-Adenosyl-L-methionine => 2-Octaprenyl-3-methyl-6-methoxy- 1,4-benzoquinol + S-Adenosyl-L-homocysteine + H+ in the cytosol. 2-Octaprenyl-6-methoxy-benzoquinol methylase (EC 2.1.1.201), no gene assigned.
- 2-Octaprenyl-3-methyl-6-methoxy- 1,4-benzoquinol + 2 ATP + 3 H2O + NAD+ => 2-Octaprenyl-3-methyl-5-hydroxy-6-methoxy-1,4-benzoquinol + 2 ADP + 3 H+ + NADH + 2 phosphate in the cytosol. 2-Octaprenyl-3-methyl-6-methoxy-1,4-benzoquinol hydroxylase (anaerobic) (EC 1.14.13.-), no gene assigned.
- 2-Octaprenyl-3-methyl-5-hydroxy-6-methoxy-1,4-benzoquinol + S-Adenosyl-L-methionine => S-Adenosyl-L-homocysteine + H+ + Ubiquinol-8 in the cytosol. 3-Dimethylubiquinonol 3-methyltransferase (EC 2.1.1.64), no gene assigned.
- 1,4-Dihydroxy-2-naphthoate + H+ + all-trans-Octaprenyl diphosphate => 2-Demethylmenaquinol 8 + CO2 + Diphosphate in the cytosol. 1,4-dihydroxy-2-naphthoate octaprenyltransferase (EC 2.5.1.74), encoded by 6666666.58910.peg.226 [g173].
- ATP + Dephospho-CoA => ADP + CoA + H+ in the cytosol. dephospho-CoA kinase (EC 2.7.1.24), encoded by 6666666.58910.peg.2055 [g187].
- D-Erythrose 4-phosphate + H2O + NAD+ <=> 4-Phospho-D-erythronate + 2 H+ + NADH in the cytosol. Erythrose 4-phosphate dehydrogenase (EC 1.2.1.72), encoded by 6666666.58910.peg.1458 [g199].
- GTP + H2O => 7,8-dihydroneopterin 3'-triphosphate(4-) + Formate + H+ in the cytosol. GTP cyclohydrolase I (EC 3.5.4.16), encoded by 6666666.58910.peg.192 [g263].
- ATP + GTP => AMP + Guanosine 3-diphosphate 5-triphosphate + H+ in the cytosol. GTP diphosphokinase (EC 2.7.6.5), encoded by 6666666.58910.peg.1568 [g264] or 6666666.58910.peg.1535 [g265].
- 4-Methyl-5-(2-hydroxyethyl)-thiazole + ATP => 4-Methyl-5-(2-phosphoethyl)-thiazole + ADP + H+ in the cytosol. hydroxyethylthiazole kinase (EC 2.7.1.50), encoded by 6666666.58910.peg.1376 [g269].
- 4-Amino-5-hydroxymethyl-2-methylpyrimidine + ATP => 4-Amino-2-methyl-5-phosphomethylpyrimidine + ADP + H+ in the cytosol. hydroxymethylpyrimidine kinase (ATP) (EC 2.7.1.49), encoded by 6666666.58910.peg.1374 [g272].
- 6-hydroxymethyl dihydropterin + ATP => 6-hydroxymethyl-dihydropterin pyrophosphate + AMP + H+ in the cytosol. 6-hydroxymethyl-dihydropterin pyrophosphokinase (EC 2.7.6.3), encoded by 6666666.58910.peg.185 [g175].
- 2-C-methyl-D-erythritol 4-phosphate + CTP + H+ => 4-(cytidine 5-diphospho)-2-C-methyl-D-erythritol + Diphosphate in the cytosol. 2-C-methyl-D-erythritol 4-phosphate cytidylyltransferase (EC 2.7.7.60), encoded by 6666666.58910.peg.946 [g335] or 6666666.58910.peg.359 [g336].
- 4-(cytidine 5-diphospho)-2-C-methyl-D-erythritol + ATP => 2-phospho-4-(cytidine 5-diphospho)-2-C-methyl-D-erythritol + ADP + H+ in the cytosol. 4-(cytidine 5-diphospho)-2-C-methyl-D-erythritol kinase (EC 2.7.1.148), encoded by 6666666.58910.peg.742 [g145].
- 2-phospho-4-(cytidine 5-diphospho)-2-C-methyl-D-erythritol => 2-C-methyl-D-erythritol 2,4-cyclodiphosphate + CMP in the cytosol. 2-C-methyl-D-erythritol 2,4-cyclodiphosphate synthase (EC 4.6.1.12), encoded by 6666666.58910.peg.2061 [g334].
- 2-C-methyl-D-erythritol 2,4-cyclodiphosphate + NADH => 1-hydroxy-2-methyl-2-(E)-butenyl 4-diphosphate + H2O + NAD+ in the cytosol. 2C-methyl-D-erythritol 2,4 cyclodiphosphate dehydratase (EC 1.17.7.1), encoded by 6666666.58910.peg.1359 [g333].
- 1-hydroxy-2-methyl-2-(E)-butenyl 4-diphosphate + H+ + NADH => Dimethylallyl diphosphate + H2O + NAD+ in the cytosol. 1-hydroxy-2-methyl-2-(E)-butenyl 4-diphosphate reductase (dmpp) (EC 1.17.1.2), encoded by 6666666.58910.peg.1456 [g186].
- Dimethylallyl diphosphate + Isopentenyl diphosphate => Geranyl diphosphate + Diphosphate in the cytosol. dimethylallyltranstransferase (EC 2.5.1.1), encoded by 6666666.58910.peg.1553 [g185].
- Geranyl diphosphate + Isopentenyl diphosphate => Farnesyl diphosphate + Diphosphate in the cytosol. geranyltranstransferase (EC 2.5.1.10), encoded by 6666666.58910.peg.1553 [g185].
- Farnesyl diphosphate + 8 Isopentenyl diphosphate => 8 Diphosphate + Undecaprenyl diphosphate in the cytosol. Undecaprenyl diphosphate synthase (EC 2.5.1.31), no gene assigned.
- 1-hydroxy-2-methyl-2-(E)-butenyl 4-diphosphate + H+ + NADH => H2O + Isopentenyl diphosphate + NAD+ in the cytosol. 1-hydroxy-2-methyl-2-(E)-butenyl 4-diphosphate reductase (ipdp) (EC 1.17.1.2), encoded by 6666666.58910.peg.1456 [g186].
- ATP + NAD+ => ADP + H+ + NADP+ in the cytosol. NAD kinase (EC 2.7.1.23), encoded by 6666666.58910.peg.1689 [g350].
- ATP + Deamino-NAD+ + Ammonium => AMP + H+ + NAD+ + Diphosphate in the cytosol. NAD synthase (nh3) (EC 6.3.1.5), encoded by 6666666.58910.peg.1584 [g351].
- H2O + Nicotinamide => Nicotinate + Ammonium in the cytosol. nicotinamidase (EC 3.5.1.19), encoded by 6666666.58910.peg.1843 [g356].
- 5,6-Dimethylbenzimidazole + Nicotinate D-ribonucleotide => N1-(5-Phospho-alpha-D-ribosyl)-5,6-dimethylbenzimidazole + H+ + Nicotinate in the cytosol. Nicotinate-nucleotide dimethylbenzimidazole phosphoribosyltransferase (EC 2.4.2.21), no gene assigned.
- N1-(5-Phospho-alpha-D-ribosyl)-5,6-dimethylbenzimidazole + H2O => phosphate + N1-(alpha-D-ribosyl)-5,6-dimethylbenzimidazole in the cytosol. alpha-ribazole 5-phosphate phosphatase (EC 3.1.3.-), no gene assigned.
- ATP + (R)-Pantothenate => D-4'-Phosphopantothenate + ADP + H+ in the cytosol. pantothenate kinase (EC 2.7.1.33), encoded by 6666666.58910.peg.79 [g392].
- N-((R)-4-Phosphopantothenoyl)-L-cysteine + H+ => CO2 + Pantetheine 4'-phosphate in the cytosol. phosphopantothenoylcysteine decarboxylase (EC 4.1.1.36), encoded by 6666666.58910.peg.78 [g394] and 6666666.58910.peg.78 [g394].
- ATP + Pyridoxamine => ADP + H+ + Pyridoxamine 5'-phosphate in the cytosol. pyridoxamine kinase (EC 4.2.3.12), encoded by 6666666.58910.peg.2143 [g414].
- ATP + Pyridoxal => ADP + H+ + Pyridoxal 5'-phosphate in the cytosol. pyridoxal kinase (EC 1.4.3.6), encoded by 6666666.58910.peg.2143 [g414].
- ATP + Pyridoxine => ADP + H+ + Pyridoxine 5'-phosphate in the cytosol. pyridoxine kinase (EC 3.4.2.1), encoded by 6666666.58910.peg.2143 [g414].
- ATP + Riboflavin => ADP + FMN + H+ in the cytosol. riboflavin kinase (EC 2.7.1.26), encoded by 6666666.58910.peg.272 [g208] and 6666666.58910.peg.272 [g208].
- ATP + FMN + H+ => FAD + Diphosphate in the cytosol. FMN adenylyltransferase (EC 2.7.7.2), encoded by 6666666.58910.peg.272 [g208] and 6666666.58910.peg.272 [g208].
- FMN + H+ + NADPH => Reduced FMN + NADP+ in the cytosol. FMN reductase (EC 1.5.1.29), encoded by 6666666.58910.peg.749 [g209].

Subsystem: Cofactor and Prosthetic Group Biosynthesis